The Consensus Genome-Scale Metabolic Model of Yeast (hongzhonglu/digital_cell_course): Vitamin b6 metabolism
Organism: Saccharomyces cerevisiae S288C
7 reactions and 5 genes.

- H2O + oxygen + pyridoxamine 5'-phosphate => ammonium + hydrogen peroxide + pyridoxal 5'-phosphate in the cytoplasm. pyridoxamine 5'-phosphate oxidase (EC 1.4.3.5), encoded by PDX3.
- glyceraldehyde 3-phosphate + L-glutamine + aldehydo-D-ribose 5-phosphate <=> H+ + 3 H2O + L-glutamate + phosphate + pyridoxal 5'-phosphate in the cytoplasm. D-ribose 5-phosphate,D-glyceraldehyde 3-phosphate pyridoxal 5-phosphate-lyase (glutamine-hydrolyzing) (EC 4.3.3.6, 3.5.1.2), encoded by SNO3 or SNO2. added after new annotation (PR #142) | MetaNetX ID curated (PR #220)
- D-ribulose 5-phosphate + glyceraldehyde 3-phosphate + L-glutamine <=> H+ + 3 H2O + L-glutamate + phosphate + pyridoxal 5'-phosphate in the cytoplasm. D-ribulose 5-phosphate,D-glyceraldehyde 3-phosphate pyridoxal 5-phosphate-lyase (EC 4.3.3.6, 3.5.1.2), encoded by SNZ3 or SNZ2. added after new annotation (PR #142)
- oxygen + pyridoxine 5'-phosphate => hydrogen peroxide + pyridoxal 5'-phosphate in the cytoplasm. pyridoxine 5'-phosphate oxidase (EC 1.4.3.5), encoded by PDX3. rxnDirection curated (PR #227)
- oxygen + pyridoxine => hydrogen peroxide + pyridoxal in the cytoplasm. pyridoxine oxidase (EC 1.4.3.5), encoded by PDX3.
- ammonium + 2 H2O + 0.5 oxygen + pyridoxal => 2 hydrogen peroxide + pyridoxamine in the cytoplasm. pyridoxal oxidase (EC 1.4.3.5), encoded by PDX3.
- H2O + pyridoxamine 5'-phosphate => phosphate + pyridoxamine in the cytoplasm. pyridoxamine phosphatase, no gene assigned.

Genes: PDX3, SNO3, SNO2, SNZ3, SNZ2